Carbon metabolism - Nitratireductor thuwali
KEGG pathway ntu01200
Organism: Nitratireductor thuwali (Prokaryotes > Bacteria > Alphaproteobacteria > Nitratireductor)
Derived from the reference map by orthology, which does not show that the pathway is active here.
Class: Pathway map

[Pentose phosphate pathway (Pentose phosphate cycle) (module M00004, complete in this genome)]
1) beta-D-Glucose 6-phosphate => D-Glucono-1,5-lactone 6-phosphate. beta-D-Glucose 6-phosphate + NADP+ <=> D-Glucono-1,5-lactone 6-phosphate + NADPH + H+ (R02736, EC 1.1.1.363, 1.1.1.49). Catalysed by glucose-6-phosphate 1-dehydrogenase: zwf (NTH_02895). Alternatively: beta-D-Glucose 6-phosphate + NAD+ <=> D-Glucono-1,5-lactone 6-phosphate + NADH + H+ (R10907, EC 1.1.1.363). Catalysed by glucose-6-phosphate 1-dehydrogenase: zwf.
2) D-Glucono-1,5-lactone 6-phosphate => 6-Phospho-D-gluconate. D-Glucono-1,5-lactone 6-phosphate + H2O <=> 6-Phospho-D-gluconate (R02035, EC 3.1.1.31). Catalysed by 6-phosphogluconolactonase: pgl_2 (NTH_02894); 6-phosphogluconolactonase: pgl_1 (NTH_00904).
3) 6-Phospho-D-gluconate => D-Ribulose 5-phosphate. 6-Phospho-D-gluconate + NADP+ <=> D-Ribulose 5-phosphate + CO2 + NADPH + H+ (R01528, EC 1.1.1.44). Catalysed by 6-phosphogluconate dehydrogenase: gndA (NTH_02145). Alternatively: 6-Phospho-D-gluconate + NAD+ <=> D-Ribulose 5-phosphate + CO2 + NADH + H+ (R10221, EC 1.1.1.343). Catalysed by 6-phosphogluconate dehydrogenase: gndA.
4) D-Ribulose 5-phosphate <=> D-Xylulose 5-phosphate (R01529, EC 5.1.3.1). Catalysed by ribulose-phosphate 3-epimerase: rpe (NTH_02148).
5) From the product of step 3: D-Ribulose 5-phosphate <=> D-Ribose 5-phosphate. D-Ribose 5-phosphate <=> D-Ribulose 5-phosphate (R01056, EC 5.3.1.6). Catalysed by ribose 5-phosphate isomerase A: rpiA (NTH_00025).
6) D-Ribose 5-phosphate + D-Xylulose 5-phosphate <=> Sedoheptulose 7-phosphate + D-Glyceraldehyde 3-phosphate. Sedoheptulose 7-phosphate + D-Glyceraldehyde 3-phosphate <=> D-Ribose 5-phosphate + D-Xylulose 5-phosphate (R01641, EC 2.2.1.1). Catalysed by transketolase: tktA (NTH_01963).
7) Sedoheptulose 7-phosphate + D-Glyceraldehyde 3-phosphate <=> D-Erythrose 4-phosphate + D-Fructose 6-phosphate (R08575, EC 2.2.1.2). Catalysed by transaldolase: tal (NTH_01983).
8) D-Erythrose 4-phosphate + D-Xylulose 5-phosphate <=> D-Fructose 6-phosphate + D-Glyceraldehyde 3-phosphate. D-Fructose 6-phosphate + D-Glyceraldehyde 3-phosphate <=> D-Erythrose 4-phosphate + D-Xylulose 5-phosphate (R01067, EC 2.2.1.1). Catalysed by transketolase: tktA.
9) D-Fructose 6-phosphate <=> alpha-D-Glucose 6-phosphate. alpha-D-Glucose 6-phosphate <=> D-Fructose 6-phosphate (R13199, EC 5.3.1.9). Catalysed by glucose-6-phosphate isomerase: pgi (NTH_02499).
10) alpha-D-Glucose 6-phosphate <=> beta-D-Glucose 6-phosphate (R02739, EC 5.3.1.9). Catalysed by glucose-6-phosphate isomerase: pgi.

[Glycolysis (Embden-Meyerhof pathway), glucose => pyruvate (module M00001, complete in this genome)]
1) alpha-D-Glucose => alpha-D-Glucose 6-phosphate. ATP + alpha-D-Glucose <=> ADP + alpha-D-Glucose 6-phosphate (R01786, EC 2.7.1.2). Catalysed by glucokinase: glk (NTH_02237).
2) alpha-D-Glucose 6-phosphate <=> D-Fructose 6-phosphate. Reaction R13199 (pgi), as in step 9 of module M00004.
3) D-Fructose 6-phosphate => D-Fructose 1,6-bisphosphate. ATP + D-Fructose 6-phosphate <=> ADP + D-Fructose 1,6-bisphosphate (R00756, EC 2.7.1.11). Catalysed by ATP-dependent phosphofructokinase / diphosphate-dependent phosphofructokinase: pfp (NTH_01829).
4) D-Fructose 1,6-bisphosphate <=> Glycerone phosphate + D-Glyceraldehyde 3-phosphate (R01068, EC 4.1.2.13). Catalysed by fructose-bisphosphate aldolase, class I: fda (NTH_01967).
5) Glycerone phosphate <=> D-Glyceraldehyde 3-phosphate. D-Glyceraldehyde 3-phosphate <=> Glycerone phosphate (R01015, EC 5.3.1.1). Catalysed by triosephosphate isomerase (TIM): tpiA (NTH_03933).
6) D-Glyceraldehyde 3-phosphate <=> 3-Phospho-D-glyceroyl phosphate. D-Glyceraldehyde 3-phosphate + Orthophosphate + NAD+ <=> 3-Phospho-D-glyceroyl phosphate + NADH + H+ (R01061, EC 1.2.1.12). Catalysed by glyceraldehyde 3-phosphate dehydrogenase (phosphorylating): gap (NTH_01964).
7) 3-Phospho-D-glyceroyl phosphate <=> 3-Phospho-D-glycerate. ATP + 3-Phospho-D-glycerate <=> ADP + 3-Phospho-D-glyceroyl phosphate (R01512, EC 2.7.2.3). Catalysed by phosphoglycerate kinase: pgk (NTH_01966).
8) 3-Phospho-D-glycerate <=> 2-Phospho-D-glycerate. 2-Phospho-D-glycerate <=> 3-Phospho-D-glycerate (R01518, EC 5.4.2.11). Catalysed by 2,3-bisphosphoglycerate-dependent phosphoglycerate mutase: gpmA_2 (NTH_02240).
9) 2-Phospho-D-glycerate <=> Phosphoenolpyruvate. 2-Phospho-D-glycerate <=> Phosphoenolpyruvate + H2O (R00658, EC 4.2.1.11). Catalysed by enolase 1/2/3: eno (NTH_03940).
10) Phosphoenolpyruvate => Pyruvate. ATP + Pyruvate <=> ADP + Phosphoenolpyruvate (R00200, EC 2.7.1.40). Catalysed by pyruvate kinase: ttuE (NTH_01904).

[Citrate cycle (TCA cycle, Krebs cycle) (module M00009, complete in this genome)]
1) Acetyl-CoA + Oxaloacetate <=> Citrate. Citrate + CoA <=> Acetyl-CoA + H2O + Oxaloacetate (R00351, EC 2.3.3.1). Catalysed by citrate synthase: gltA_1 (NTH_03924), gltA_2 (NTH_04504).
2) Citrate => Isocitrate. Citrate <=> cis-Aconitate + H2O (R01325, EC 4.2.1.3). Catalysed by aconitate hydratase A / 2-methylisocitrate dehydratase: acnA (NTH_01871). Then: Isocitrate <=> cis-Aconitate + H2O (R01900, EC 4.2.1.3). Catalysed by aconitate hydratase A / 2-methylisocitrate dehydratase: acnA. Alternatively: Citrate <=> Isocitrate (R01324, EC 4.2.1.3). Catalysed by aconitate hydratase A / 2-methylisocitrate dehydratase: acnA.
3) Isocitrate => 2-Oxoglutarate. Isocitrate + NADP+ <=> Oxalosuccinate + NADPH + H+ (R01899, EC 1.1.1.42). Catalysed by isocitrate dehydrogenase: icd (NTH_03711). Then: Oxalosuccinate <=> 2-Oxoglutarate + CO2 (R00268, EC 1.1.1.42). Catalysed by isocitrate dehydrogenase: icd. Alternatively: Isocitrate + NADP+ <=> 2-Oxoglutarate + CO2 + NADPH + H+ (R00267, EC 1.1.1.42). Catalysed by isocitrate dehydrogenase: icd.
4) 2-Oxoglutarate + Enzyme N6-(lipoyl)lysine => [Dihydrolipoyllysine-residue succinyltransferase] S-succinyldihydrolipoyllysine. 2-Oxoglutarate + Thiamin diphosphate <=> 3-Carboxy-1-hydroxypropyl-ThPP + CO2 (R00621, EC 1.2.4.2). Catalysed by 2-oxoglutarate dehydrogenase E1 component: sucA (NTH_01769). Then: 3-Carboxy-1-hydroxypropyl-ThPP + Enzyme N6-(lipoyl)lysine <=> [Dihydrolipoyllysine-residue succinyltransferase] S-succinyldihydrolipoyllysine + Thiamin diphosphate (R03316, EC 1.2.4.2). Catalysed by 2-oxoglutarate dehydrogenase E1 component: sucA. Alternatively: 2-Oxoglutarate + Enzyme N6-(lipoyl)lysine <=> [Dihydrolipoyllysine-residue succinyltransferase] S-succinyldihydrolipoyllysine + CO2 (R01700, EC 1.2.4.2). Catalysed by 2-oxoglutarate dehydrogenase E1 component: sucA.
5) [Dihydrolipoyllysine-residue succinyltransferase] S-succinyldihydrolipoyllysine => Succinyl-CoA + Enzyme N6-(dihydrolipoyl)lysine. Succinyl-CoA + Enzyme N6-(dihydrolipoyl)lysine <=> CoA + [Dihydrolipoyllysine-residue succinyltransferase] S-succinyldihydrolipoyllysine (R02570, EC 2.3.1.61). Catalysed by 2-oxoglutarate dehydrogenase E2 component (dihydrolipoamide succinyltransferase): sucB (NTH_01770).
6) Enzyme N6-(dihydrolipoyl)lysine => Enzyme N6-(lipoyl)lysine. Enzyme N6-(dihydrolipoyl)lysine + NAD+ <=> Enzyme N6-(lipoyl)lysine + NADH + H+ (R07618, EC 1.8.1.4). Catalysed by dihydrolipoyl dehydrogenase: lpd3 (NTH_01773), lpd (NTH_03947).
7) Succinyl-CoA <=> Succinate. ATP + Succinate + CoA <=> ADP + Orthophosphate + Succinyl-CoA (R00405, EC 6.2.1.5). Catalysed by succinyl-CoA synthetase alpha subunit: sucD_1 (NTH_00119), sucD_2 (NTH_00129), sucD_3 (NTH_01768); succinyl-CoA synthetase beta subunit: sucC_1 (NTH_00120), sucC_2 (NTH_00128), sucC_3 (NTH_01766).
8) Succinate <=> Fumarate. Quinone + Succinate <=> Hydroquinone + Fumarate (R02164, EC 1.3.5.1). Catalysed by succinate dehydrogenase flavoprotein subunit: sdhA (NTH_01943); succinate dehydrogenase iron-sulfur subunit: sdhB (NTH_01942); succinate dehydrogenase cytochrome b subunit: sdhC (NTH_01945); succinate dehydrogenase membrane anchor subunit: sdhD (NTH_01944).
9) Fumarate <=> (S)-Malate. (S)-Malate <=> Fumarate + H2O (R01082, EC 4.2.1.2). Catalysed by fumarate hydratase, class II: fumC (NTH_02944).
10) (S)-Malate <=> Oxaloacetate. (S)-Malate + NAD+ <=> Oxaloacetate + NADH + H+ (R00342, EC 1.1.1.37). Catalysed by malate dehydrogenase: mdh (NTH_01765).

[Glyoxylate cycle (module M00012, complete in this genome)]
1) Acetyl-CoA + Oxaloacetate <=> Citrate. Reaction R00351 (gltA_1, gltA_2), as in step 1 of module M00009.
2) Citrate => cis-Aconitate. Reaction R01325 (acnA), as in step 2 of module M00009.
3) cis-Aconitate => Isocitrate. Reaction R01900 (acnA), as in step 2 of module M00009.
4) Isocitrate => Glyoxylate. Isocitrate <=> Succinate + Glyoxylate (R00479, EC 4.1.3.1). Catalysed by isocitrate/methylisocitrate lyase: icl (NTH_02907).
5) Acetyl-CoA + Glyoxylate <=> (S)-Malate. (S)-Malate + CoA <=> Acetyl-CoA + H2O + Glyoxylate (R00472, EC 2.3.3.9). Catalysed by malate synthase: glcB (NTH_02274).
6) (S)-Malate <=> Oxaloacetate. Reaction R00342 (mdh), as in step 10 of module M00009.

[Entner-Doudoroff pathway, glucose-6P => glyceraldehyde-3P + pyruvate (module M00008, complete in this genome)]
1) beta-D-Glucose 6-phosphate => D-Glucono-1,5-lactone 6-phosphate. Reaction R02736 (zwf), as in step 1 of module M00004.
2) D-Glucono-1,5-lactone 6-phosphate => 6-Phospho-D-gluconate. Reaction R02035 (pgl_2, pgl_1), as in step 2 of module M00004.
3) 6-Phospho-D-gluconate => 2-Dehydro-3-deoxy-6-phospho-D-gluconate. 6-Phospho-D-gluconate <=> 2-Dehydro-3-deoxy-6-phospho-D-gluconate + H2O (R02036, EC 4.2.1.12). Catalysed by phosphogluconate dehydratase: edd (NTH_02893).
4) 2-Dehydro-3-deoxy-6-phospho-D-gluconate <=> D-Glyceraldehyde 3-phosphate + Pyruvate (R05605, EC 4.1.2.14). Catalysed by 2-dehydro-3-deoxyphosphogluconate aldolase / (4S)-4-hydroxy-2-oxoglutarate aldolase: eda (NTH_01309).

[Glycine cleavage system (module M00621, complete in this genome)]
1) Glycine + Lipoylprotein <=> [Protein]-S8-aminomethyldihydrolipoyllysine + CO2 (R03425, EC 1.4.4.2). Catalysed by glycine cleavage system P protein (glycine dehydrogenase): gcvP (NTH_00294).
2) [Protein]-S8-aminomethyldihydrolipoyllysine + Tetrahydrofolate <=> Dihydrolipoylprotein + 5,10-Methylenetetrahydrofolate + Ammonia (R04125, EC 2.1.2.10). Catalysed by glycine cleavage system T protein (aminomethyltransferase): gcvT_1 (NTH_00292).
3) Dihydrolipoylprotein => Lipoylprotein. Dihydrolipoylprotein + NAD+ <=> Lipoylprotein + NADH + H+ (R03815, EC 1.8.1.4). Catalysed by dihydrolipoyl dehydrogenase: lpd3, lpd.
4) From the substrate of step 2: Glycine + Tetrahydrofolate => Ammonia + 5,10-Methylenetetrahydrofolate. Glycine + Tetrahydrofolate + NAD+ <=> 5,10-Methylenetetrahydrofolate + Ammonia + CO2 + NADH + H+ (R01221, EC 1.4.1.27). Catalysed by glycine cleavage system P protein (glycine dehydrogenase): gcvP; dihydrolipoyl dehydrogenase: lpd3, lpd; glycine cleavage system T protein (aminomethyltransferase): gcvT_1; glycine cleavage system H protein: gcvH (NTH_00293).

[Serine biosynthesis, glycerate-3P => serine (module M00020, complete in this genome)]
1) 3-Phospho-D-glycerate => 3-Phosphonooxypyruvate. 3-Phospho-D-glycerate + NAD+ <=> 3-Phosphonooxypyruvate + NADH + H+ (R01513, EC 1.1.1.95). Catalysed by D-3-phosphoglycerate dehydrogenase / 2-oxoglutarate reductase: serA (NTH_01701).
2) 3-Phosphonooxypyruvate => O-Phospho-L-serine. O-Phospho-L-serine + 2-Oxoglutarate <=> 3-Phosphonooxypyruvate + L-Glutamate (R04173, EC 2.6.1.52). Catalysed by phosphoserine aminotransferase: serC (NTH_01702).
3) O-Phospho-L-serine => L-Serine. O-Phospho-L-serine + H2O <=> L-Serine + Orthophosphate (R00582, EC 3.1.3.3). Catalysed by phosphoserine phosphatase: serB (NTH_00536).

[Propanoyl-CoA metabolism, propanoyl-CoA => succinyl-CoA (module M00741, complete in this genome)]
1) Propanoyl-CoA => (S)-Methylmalonyl-CoA. ATP + Propanoyl-CoA + HCO3- <=> ADP + Orthophosphate + (S)-Methylmalonyl-CoA (R01859, EC 6.4.1.3). Catalysed by propionyl-CoA carboxylase alpha subunit: accA1_1 (NTH_00284); propionyl-CoA carboxylase beta subunit: pccB_1 (NTH_04107); acetyl-CoA/propionyl-CoA/long-chain acyl-CoA carboxylase, biotin carboxylase, biotin carboxyl carrier protein: accA1_4 (NTH_04466).
2) (S)-Methylmalonyl-CoA => (R)-Methylmalonyl-CoA. (R)-Methylmalonyl-CoA <=> (S)-Methylmalonyl-CoA (R02765, EC 5.1.99.1). Catalysed by methylmalonyl-CoA/ethylmalonyl-CoA epimerase: NTH_03685.
3) (R)-Methylmalonyl-CoA <=> Succinyl-CoA (R00833, EC 5.4.99.2). Catalysed by methylmalonyl-CoA mutase: mutB (NTH_03359), mutA (NTH_03360).

[Cysteine biosynthesis, serine => cysteine (module M00021, complete in this genome)]
1) L-Serine => O-Acetyl-L-serine. L-Serine + Acetyl-CoA <=> O-Acetyl-L-serine + CoA (R00586, EC 2.3.1.30). Catalysed by serine O-acetyltransferase: cysE (NTH_04101).
2) O-Acetyl-L-serine + Hydrogen sulfide => L-Cysteine. O-Acetyl-L-serine + Hydrogen sulfide <=> L-Cysteine + Acetate (R00897, EC 2.5.1.47). Catalysed by cysteine synthase: cysK_1 (NTH_01036), cysK_2 (NTH_03782).

[CAM (Crassulacean acid metabolism), light (module M00169, complete in this genome)]
1) (S)-Malate <=> Pyruvate + CO2. (S)-Malate + NADP+ <=> Pyruvate + CO2 + NADPH + H+ (R00216, EC 1.1.1.40). Catalysed by malate dehydrogenase (oxaloacetate-decarboxylating)(NADP+): dme_1 (NTH_00013), tme (NTH_02420), dme_3 (NTH_04130).
2) Pyruvate => Phosphoenolpyruvate. ATP + Pyruvate + Orthophosphate <=> AMP + Phosphoenolpyruvate + Diphosphate (R00206, EC 2.7.9.1). Catalysed by pyruvate, orthophosphate dikinase: ppdK (NTH_03303).

[Reductive pentose phosphate cycle (Calvin cycle) (module M00165, partly present)]
1) CO2 + D-Ribulose 1,5-bisphosphate => 3-Phospho-D-glycerate. Reaction R00024. No gene is listed for this step.
2) 3-Phospho-D-glycerate <=> 3-Phospho-D-glyceroyl phosphate. Reaction R01512 (pgk), as in step 7 of module M00001.
3) 3-Phospho-D-glyceroyl phosphate <=> D-Glyceraldehyde 3-phosphate. Reaction R01061 (gap), as in step 6 of module M00001.
4) D-Glyceraldehyde 3-phosphate <=> Glycerone phosphate. Reaction R01015 (tpiA), as in step 5 of module M00001.
5) D-Glyceraldehyde 3-phosphate + Glycerone phosphate <=> D-Fructose 1,6-bisphosphate. Reaction R01068 (fda), as in step 4 of module M00001.
6) D-Fructose 1,6-bisphosphate => D-Fructose 6-phosphate. D-Fructose 1,6-bisphosphate + H2O <=> D-Fructose 6-phosphate + Orthophosphate (R00762, EC 3.1.3.11). Catalysed by fructose-1,6-bisphosphatase II / sedoheptulose-1,7-bisphosphatase: glpX (NTH_00316).
7) D-Fructose 6-phosphate + D-Glyceraldehyde 3-phosphate <=> D-Erythrose 4-phosphate + D-Xylulose 5-phosphate. Reaction R01067 (tktA), as in step 8 of module M00004.
8) D-Erythrose 4-phosphate + Glycerone phosphate => Sedoheptulose 1,7-bisphosphate. Sedoheptulose 1,7-bisphosphate <=> Glycerone phosphate + D-Erythrose 4-phosphate (R01829, EC 4.1.2.13). Catalysed by fructose-bisphosphate aldolase, class I: fda.
9) From the product of step 7: D-Erythrose 4-phosphate + D-Fructose 6-phosphate <=> Sedoheptulose 7-phosphate + D-Glyceraldehyde 3-phosphate. Reaction R08575 (tal), as in step 7 of module M00004.
10) From the product of step 8: Sedoheptulose 1,7-bisphosphate => Sedoheptulose 7-phosphate. Sedoheptulose 1,7-bisphosphate + H2O <=> Sedoheptulose 7-phosphate + Orthophosphate (R01845, EC 3.1.3.11, 3.1.3.37). Catalysed by fructose-1,6-bisphosphatase II / sedoheptulose-1,7-bisphosphatase: glpX.
11) Sedoheptulose 7-phosphate + D-Glyceraldehyde 3-phosphate <=> D-Ribose 5-phosphate + D-Xylulose 5-phosphate. Reaction R01641 (tktA), as in step 6 of module M00004.
12) D-Ribose 5-phosphate <=> D-Ribulose 5-phosphate. Reaction R01056 (rpiA), as in step 5 of module M00004.
13) From the product of step 11: D-Xylulose 5-phosphate <=> D-Ribulose 5-phosphate. Reaction R01529 (rpe), as in step 4 of module M00004.
14) D-Ribulose 5-phosphate => D-Ribulose 1,5-bisphosphate. Reaction R01523. No gene is listed for this step.

[Further reactions]
  Acetyl-CoA => Malonyl-CoA. ATP + Acetyl-CoA + HCO3- <=> ADP + Orthophosphate + Malonyl-CoA (R00742, EC 6.4.1.2). Catalysed by acetyl-CoA carboxylase, biotin carboxylase subunit: accC (NTH_04084); acetyl-CoA carboxylase carboxyl transferase subunit beta: accD (NTH_02088); acetyl-CoA carboxylase biotin carboxyl carrier protein: accB (NTH_04083); acetyl-CoA/propionyl-CoA/long-chain acyl-CoA carboxylase, biotin carboxylase, biotin carboxyl carrier protein: accA1_4.
  3-Hydroxypropionyl-CoA => Propenoyl-CoA. 3-Hydroxypropionyl-CoA <=> Propenoyl-CoA + H2O (R03045, EC 4.2.1.17). Catalysed by 3-hydroxyacyl-CoA dehydrogenase / enoyl-CoA hydratase / 3-hydroxybutyryl-CoA epimerase: fadJ_1 (NTH_00510), fadJ_2 (NTH_02534).
  3-Methylfumaryl-CoA => (3S)-Citramalyl-CoA. 3-Methylfumaryl-CoA + H2O <=> (3S)-Citramalyl-CoA (R09282, EC 4.2.1.153). Catalysed by 3-methylfumaryl-CoA hydratase: meh (NTH_04506).
  Crotonoyl-CoA <=> (S)-3-Hydroxybutanoyl-CoA. (S)-3-Hydroxybutanoyl-CoA <=> Crotonoyl-CoA + H2O (R03026, EC 4.2.1.150, 4.2.1.17). Catalysed by short-chain-enoyl-CoA hydratase: crt_1 (NTH_00971), crt_2 (NTH_01535); 3-hydroxyacyl-CoA dehydrogenase / enoyl-CoA hydratase / 3-hydroxybutyryl-CoA epimerase: fadJ_1, fadJ_2.
  (S)-3-Hydroxybutanoyl-CoA <=> Acetoacetyl-CoA. (S)-3-Hydroxybutanoyl-CoA + NAD+ <=> Acetoacetyl-CoA + NADH + H+ (R01975, EC 1.1.1.35). Catalysed by 3-hydroxyacyl-CoA dehydrogenase / enoyl-CoA hydratase / 3-hydroxybutyryl-CoA epimerase: fadJ_1, fadJ_2; 3-hydroxyacyl-CoA dehydrogenase: fadB_1 (NTH_03044).
  Acetoacetyl-CoA <=> Acetyl-CoA. 2 Acetyl-CoA <=> CoA + Acetoacetyl-CoA (R00238, EC 2.3.1.9). Catalysed by acetyl-CoA C-acetyltransferase: thlA (NTH_00511), phbA (NTH_01791), fadA_1 (NTH_02533), fadI (NTH_03353).
  Acetoacetyl-CoA <=> (R)-3-Hydroxybutanoyl-CoA. (R)-3-Hydroxybutanoyl-CoA + NADP+ <=> Acetoacetyl-CoA + NADPH + H+ (R01977, EC 1.1.1.36). Catalysed by acetoacetyl-CoA reductase: fabG_4 (NTH_01790).
  (2S)-Ethylmalonyl-CoA <=> (2R)-Ethylmalonyl-CoA (R09979, EC 5.1.99.1). Catalysed by methylmalonyl-CoA/ethylmalonyl-CoA epimerase: NTH_03685.
  Pyruvate => Oxaloacetate. ATP + Pyruvate + HCO3- <=> ADP + Orthophosphate + Oxaloacetate (R00344, EC 6.4.1.1). Catalysed by pyruvate carboxylase: cfiB (NTH_01813).
  Hydrogen peroxide => Oxygen. 2 Hydrogen peroxide <=> Oxygen + 2 H2O (R00009, EC 1.11.1.6). Catalysed by catalase: katA (NTH_01509).
  Glycine => L-Serine. 5,10-Methylenetetrahydrofolate + Glycine + H2O <=> Tetrahydrofolate + L-Serine (R00945, EC 2.1.2.1). Catalysed by glycine hydroxymethyltransferase: glyA2 (NTH_03618).
  D-Glycerate => 2-Phospho-D-glycerate. D-Glycerate + ATP <=> 2-Phospho-D-glycerate + ADP (R08572, EC 2.7.1.165). Catalysed by glycerate 2-kinase: ttuD (NTH_01415).
  Acetate => Acetyl-CoA. ATP + Acetate + CoA <=> AMP + Diphosphate + Acetyl-CoA (R00235, EC 6.2.1.1). Catalysed by acetyl-CoA synthetase: acsA_1 (NTH_02003), acs (NTH_04476).
  Formate + Tetrahydrofolate => 10-Formyltetrahydrofolate. Tetrahydrofolate + Formate + ATP <=> ADP + Orthophosphate + 10-Formyltetrahydrofolate (R00943, EC 6.3.4.3). Catalysed by formate--tetrahydrofolate ligase: fhs (NTH_00858).
  10-Formyltetrahydrofolate => 5,10-Methenyltetrahydrofolate. 5,10-Methenyltetrahydrofolate + H2O <=> 10-Formyltetrahydrofolate + H+ (R01655, EC 3.5.4.9). Catalysed by methylenetetrahydrofolate dehydrogenase (NADP+) / methenyltetrahydrofolate cyclohydrolase: folD (NTH_02888).
  5,10-Methenyltetrahydrofolate => 5,10-Methylenetetrahydrofolate. 5,10-Methylenetetrahydrofolate + NADP+ <=> 5,10-Methenyltetrahydrofolate + NADPH (R01220, EC 1.5.1.5). Catalysed by methylenetetrahydrofolate dehydrogenase (NADP+) / methenyltetrahydrofolate cyclohydrolase: folD.
  5,10-Methylenetetrahydrofolate => 5-Methyltetrahydrofolate. 5-Methyltetrahydrofolate + NAD+ <=> 5,10-Methylenetetrahydrofolate + NADH + H+ (R07168, EC 1.5.1.54). Catalysed by methylenetetrahydrofolate reductase (NADH): yitJ (NTH_00468), metF (NTH_00611), NTH_01150.
  3-Oxopropanoate => Acetyl-CoA. 3-Oxopropanoate + CoA + NAD+ <=> Acetyl-CoA + CO2 + NADH + H+ (R00705, EC 1.2.1.18, 1.2.1.27). Catalysed by malonate-semialdehyde dehydrogenase (acetylating) / methylmalonate-semialdehyde dehydrogenase: bauC (NTH_01827).
  3-Oxopropanoate => Acetyl-CoA. 3-Oxopropanoate + CoA + NADP+ <=> Acetyl-CoA + CO2 + NADPH + H+ (R00706, EC 1.2.1.18). Catalysed by malonate-semialdehyde dehydrogenase (acetylating) / methylmalonate-semialdehyde dehydrogenase: bauC.
  2-Dehydro-3-deoxy-D-gluconate => 2-Dehydro-3-deoxy-6-phospho-D-gluconate. ATP + 2-Dehydro-3-deoxy-D-gluconate <=> ADP + 2-Dehydro-3-deoxy-6-phospho-D-gluconate (R01541, EC 2.7.1.45). Catalysed by 2-dehydro-3-deoxygluconokinase: kdgK_1 (NTH_00424).
  Oxaloacetate => Phosphoenolpyruvate. ATP + Oxaloacetate <=> ADP + Phosphoenolpyruvate + CO2 (R00341, EC 4.1.1.49). Catalysed by phosphoenolpyruvate carboxykinase (ATP): pckA (NTH_02074).
  D-Ribose 5-phosphate <=> 5-Phospho-alpha-D-ribose 1-diphosphate. ATP + D-Ribose 5-phosphate <=> AMP + 5-Phospho-alpha-D-ribose 1-diphosphate (R01049, EC 2.7.6.1). Catalysed by ribose-phosphate pyrophosphokinase: prs (NTH_00790).
  (Z)-But-2-ene-1,2,3-tricarboxylate <=> (2S,3R)-3-Hydroxybutane-1,2,3-tricarboxylate. (2S,3R)-3-Hydroxybutane-1,2,3-tricarboxylate <=> (Z)-But-2-ene-1,2,3-tricarboxylate + H2O (R04425, EC 4.2.1.99). Catalysed by aconitate hydratase A / 2-methylisocitrate dehydratase: acnA.
  Pyruvate => Acetyl-CoA. Pyruvate + CoA + NAD+ <=> Acetyl-CoA + CO2 + NADH + H+ (R00209, EC 1.2.1.104). Catalysed by pyruvate dehydrogenase E1 component subunit alpha: acoA_1 (NTH_03942); pyruvate dehydrogenase E1 component subunit beta: bfmBAB_1 (NTH_03943); dihydrolipoyl dehydrogenase: lpd3, lpd; pyruvate dehydrogenase E2 component (dihydrolipoyllysine-residue acetyltransferase): pdhC_1 (NTH_03944), pdhC_2 (NTH_04155).
  (S)-3-Hydroxybutanoyl-CoA <=> Acetoacetyl-CoA. (S)-3-Hydroxybutanoyl-CoA + NADP+ <=> Acetoacetyl-CoA + NADPH + H+ (R01976, EC 1.1.1.157). Catalysed by 3-hydroxybutyryl-CoA dehydrogenase: mmgB (NTH_01600).
  2-Oxoglutarate => Succinyl-CoA. 2-Oxoglutarate + CoA + NAD+ <=> Succinyl-CoA + CO2 + NADH + H+ (R08549, EC 1.2.1.105). Catalysed by 2-oxoglutarate dehydrogenase E1 component: sucA; dihydrolipoyl dehydrogenase: lpd3, lpd; 2-oxoglutarate dehydrogenase E2 component (dihydrolipoamide succinyltransferase): sucB.
  alpha-D-Glucose 6-phosphate <=> beta-D-Fructose 6-phosphate (R02740, EC 5.3.1.9). Catalysed by glucose-6-phosphate isomerase: pgi.
  L-Serine => Ammonia + Pyruvate. L-Serine <=> Pyruvate + Ammonia (R00220, EC 4.3.1.17, 4.3.1.19). Catalysed by L-serine dehydratase: sdaB (NTH_00256); threonine dehydratase: tdcB_1 (NTH_00094), tdcB_2 (NTH_00402), ilvA (NTH_03778).
  Formate => CO2. Formate + NAD+ <=> H+ + CO2 + NADH (R00519, EC 1.17.1.9). Catalysed by formate dehydrogenase major subunit: NTH_00133, fdnG (NTH_00147); formate dehydrogenase iron-sulfur subunit: fdhB1 (NTH_00146); formate dehydrogenase subunit gamma: fdnI (NTH_00145); formate dehydrogenase beta subunit: nuoF (NTH_00134).
  D-Gluconic acid => 6-Phospho-D-gluconate. ATP + D-Gluconic acid <=> ADP + 6-Phospho-D-gluconate (R01737, EC 2.7.1.12). Catalysed by gluconokinase: NTH_04322.
  Formaldehyde => Formate. S-Formylglutathione + H2O <=> Formate + Glutathione (R00527, EC 3.1.2.12). Catalysed by S-formylglutathione hydrolase: fghA (NTH_00289).
  Formaldehyde => Formate. S-(Hydroxymethyl)glutathione + NAD+ <=> S-Formylglutathione + NADH + H+ (R06983, EC 1.1.1.284). Catalysed by S-(hydroxymethyl)glutathione dehydrogenase / alcohol dehydrogenase: flhA_1 (NTH_00285).
  Links beta-D-Glucose and D-Glucono-1,5-lactone. beta-D-Glucose + NAD+ <=> D-Glucono-1,5-lactone + NADH + H+ (R01520, EC 1.1.1.47). Catalysed by glucose 1-dehydrogenase: gdh_1 (NTH_00164), gdh_2 (NTH_01083), gdh_3 (NTH_01998).
  D-Glucono-1,5-lactone => D-Gluconic acid. D-Glucono-1,5-lactone + H2O <=> D-Gluconic acid (R01519, EC 3.1.1.17). Catalysed by gluconolactonase: gnl (NTH_03094).
  Links beta-D-Glucose and D-Glucono-1,5-lactone. beta-D-Glucose + NADP+ <=> D-Glucono-1,5-lactone + NADPH + H+ (R01521, EC 1.1.1.47). Catalysed by glucose 1-dehydrogenase: gdh_1, gdh_2, gdh_3.

[Modules complete in this genome]
  Serine biosynthesis, glycerate-3P => serine (M00020)
  Cysteine biosynthesis, serine => cysteine (M00021)
  Citrate cycle, first carbon oxidation, oxaloacetate => 2-oxoglutarate (M00010)
  Citrate cycle, second carbon oxidation, 2-oxoglutarate => oxaloacetate (M00011)
  Glyoxylate cycle (M00012)
  Glycolysis, core module involving three-carbon compounds (M00002)
  Pentose phosphate pathway (Pentose phosphate cycle) (M00004)
  PRPP biosynthesis, ribose-5P => PRPP (M00005)
  Pentose phosphate pathway, oxidative phase, glucose-6P => ribulose-5P (M00006)
  Glycolysis (Embden-Meyerhof pathway), glucose => pyruvate (M00001)
  Pentose phosphate pathway, non-oxidative phase, fructose-6P => ribose-5P (M00007)
  Entner-Doudoroff pathway, glucose-6P => glyceraldehyde-3P + pyruvate (M00008)
  Citrate cycle (TCA cycle, Krebs cycle) (M00009)
  Propanoyl-CoA metabolism, propanoyl-CoA => succinyl-CoA (M00741)
  Glycine cleavage system (M00621)
  Pyruvate oxidation, pyruvate => acetyl-CoA (M00307)
  CAM (Crassulacean acid metabolism), light (M00169)
